One subsystem of blankName (saracardoso/Metabolic_Models), a genome-scale metabolic model of Homo sapiens: 4034 reactions and 586 genes (part 19 of 21).

reaction | equation | compartment | EC | gene rule | PMID
MAR05003 | cytidine [cytosol] ⇌ cytidine [extracellular] | several | - | SLC29A1 or SLC29A2 | 12838422, 12006583, 14747464, 16595656, 17187757, 17279066, 7479738
MAR05038 | cytidine [extracellular] + Na+ [extracellular] → cytidine [cytosol] + Na+ [cytosol] | several | - | SLC28A1 | 12856181, 10772724 Closed in the default model.
MAR07723 | cytidine [cytosol] ⇌ cytidine [mitochondria] | several | - | SLC29A1 | -
MAR08447 | cytidine [cytosol] → cytidine [nucleus] | several | - | - | - Closed in the default model.
MAR07722 | cytidine [cytosol] → cytidine [lysosome] | several | - | SLC29A3 | - Closed in the default model.
MAR06361 | cytidine [extracellular] + 2 Na+ [extracellular] → cytidine [cytosol] + 2 Na+ [cytosol] | several | - | SLC28A3 | 12856181 Closed in the default model.
Cytidine Transport in via Proton Symport, Reversible | cytidine [extracellular] + H+ [extracellular] → cytidine [cytosol] + H+ [cytosol] | several | - | SLC28A3 | - Closed in the default model.
MAR05008 | deoxyuridine [cytosol] ⇌ deoxyuridine [extracellular] | several | - | SLC29A1 or SLC29A2 | 12838422, 12006583, 14747464, 16595656, 17187757, 17279066, 7479738
MAR06352 | deoxyuridine [extracellular] + Na+ [extracellular] → deoxyuridine [cytosol] + Na+ [cytosol] | several | - | SLC28A2 or SLC28A1 or SLC28A3 | 12856181, 10772724 Closed in the default model.
MAR08868 | deoxyuridine [cytosol] → deoxyuridine [nucleus] | several | - | - | - Closed in the default model.
MAR06362 | deoxyuridine [extracellular] + 2 Na+ [extracellular] → deoxyuridine [cytosol] + 2 Na+ [cytosol] | several | - | SLC28A3 | 12856181 Closed in the default model.
MAR05013 | spermine [cytosol] → spermine [extracellular] | several | - | SLC22A1 | 1526979 Closed in the default model.
Spermine Transport via Proton Antiport | H+ [cytosol] + spermine [extracellular] ⇌ H+ [extracellular] + spermine [cytosol] | several | - | - | 21749716
MAR05021 | ascorbate [extracellular] + Na+ [extracellular] → ascorbate [cytosol] + Na+ [cytosol] | several | - | SLC23A2 or SLC23A1 | 14977409 Closed in the default model.
MAR08618 | ascorbate [cytosol] → ascorbate [extracellular] | several | - | - | - Closed in the default model.
MAR06275 | ascorbate [extracellular] + 2 Na+ [extracellular] → ascorbate [cytosol] + 2 Na+ [cytosol] | several | - | SLC23A2 or SLC23A1 | 12845532 Closed in the default model.
Transport of L-Ascorbate by Svct1 Or Svct2 Transporter | ascorbate [extracellular] + ATP [cytosol] + H2O [cytosol] + 2 Na+ [extracellular] → ADP [cytosol] + ascorbate [cytosol] + H+ [cytosol] + 2 Na+ [cytosol] + Pi [cytosol] | several | - | SLC23A2 or SLC23A1 | 18094143, 11396616, 17222174 Closed in the default model.
MAR05035 | uridine [cytosol] ⇌ uridine [extracellular] | several | - | SLC29A1 or SLC29A2 | 12838422, 12006583, 14747464, 16595656, 17187757, 17279066, 7479738
MAR06351 | Na+ [extracellular] + uridine [extracellular] → Na+ [cytosol] + uridine [cytosol] | several | - | SLC28A2 or SLC28A1 | 12856181, 10772724 Closed in the default model.
MAR07719 | uridine [cytosol] ⇌ uridine [mitochondria] | several | - | SLC29A1 | -
MAR08862 | uridine [cytosol] → uridine [nucleus] | several | - | - | - Closed in the default model.
MAR07718 | uridine [cytosol] → uridine [lysosome] | several | - | SLC29A3 | - Closed in the default model.
MAR06358 | 2 Na+ [extracellular] + uridine [extracellular] → 2 Na+ [cytosol] + uridine [cytosol] | several | - | SLC28A3 | 12856181 Closed in the default model.
Uridine Transport in via Proton Symport Reversible | H+ [extracellular] + uridine [extracellular] → H+ [cytosol] + uridine [cytosol] | several | - | SLC28A3 | - Closed in the default model.
MAR05039 | deoxyadenosine [extracellular] + Na+ [extracellular] → deoxyadenosine [cytosol] + Na+ [cytosol] | several | - | SLC28A1 | 12856181, 10772724 Closed in the default model.
MAR06367 | deoxyadenosine [cytosol] ⇌ deoxyadenosine [extracellular] | several | - | SLC29A1 or SLC29A2 | 12838422, 12006583, 14747464, 16595656, 17187757, 17279066, 7479738
MAR06363 | deoxyadenosine [extracellular] + 2 Na+ [extracellular] → deoxyadenosine [cytosol] + 2 Na+ [cytosol] | several | - | SLC28A3 | 12856181 Closed in the default model.
MAR05040 | deoxycytidine [extracellular] + Na+ [extracellular] → deoxycytidine [cytosol] + Na+ [cytosol] | several | - | SLC28A1 | 12856181, 10772724 Closed in the default model.
MAR06368 | deoxycytidine [cytosol] ⇌ deoxycytidine [extracellular] | several | - | SLC29A1 or SLC29A2 | 12838422, 12006583, 14747464, 16595656, 17187757, 17279066, 7479738
MAR06364 | deoxycytidine [extracellular] + 2 Na+ [extracellular] → deoxycytidine [cytosol] + 2 Na+ [cytosol] | several | - | SLC28A3 | 12856181 Closed in the default model.
MAR08475 | deoxycytidine [cytosol] ⇌ deoxycytidine [mitochondria] | several | - | SLC29A1 or SLC29A2 | 12838422, 12006583, 14747464, 16595656, 17187757, 17279066, 7479738
MAR08476 | deoxycytidine [cytosol] ⇌ deoxycytidine [nucleus] | several | - | SLC29A1 or SLC29A2 | 12838422, 12006583, 14747464, 16595656, 17187757, 17279066, 7479738
MAR05041 | deoxyguanosine [extracellular] + Na+ [extracellular] → deoxyguanosine [cytosol] + Na+ [cytosol] | several | - | SLC28A2 | 12856181, 10772724 Closed in the default model.
MAR06366 | deoxyguanosine [cytosol] → deoxyguanosine [extracellular] | several | - | SLC29A1 or SLC29A2 | 12838422, 12006583, 14747464, 16595656, 17187757, 17279066, 7479738 Closed in the default model.
MAR06359 | deoxyguanosine [extracellular] + 2 Na+ [extracellular] → deoxyguanosine [cytosol] + 2 Na+ [cytosol] | several | - | SLC28A3 | 12856181 Closed in the default model.
MAR04997 | deoxyguanosine [cytosol] → deoxyguanosine [mitochondria] | several | - | SLC29A1 or SLC29A2 | 12006583, 16595656, 17187757, 3566277
MAR05444 | ATP [cytosol] + H2O [cytosol] + S-glutathionyl-2-4-dinitrobenzene [cytosol] → ADP [cytosol] + H+ [cytosol] + Pi [cytosol] + S-glutathionyl-2-4-dinitrobenzene [extracellular] | several | - | ABCC5 | - Closed in the default model.
MAR05445 | ATP [cytosol] + H2O [cytosol] + S-glutathionyl-ethacrynic acid [cytosol] → ADP [cytosol] + H+ [cytosol] + Pi [cytosol] + S-glutathionyl-ethacrynic acid [extracellular] | several | - | ABCC5 | - Closed in the default model.
MAR05987 | Fe2+ [extracellular] + H+ [extracellular] → Fe2+ [cytosol] + H+ [cytosol] | several | - | SLC11A1 or SLC11A2 or SLC40A1 | 14530970
MAR09197 | Fe2+ [cytosol] → Fe2+ [extracellular] | several | - | SLC40A1 | -
MAR05420 | Fe2+ [cytosol] → Fe2+ [mitochondria] | several | - | SLC25A37 or SLC25A28 | - Closed in the default model.
Transport of Iron (Fe2+), Mitochondrial | Fe2+ [cytosol] + H+ [inner mitochondria] → Fe2+ [mitochondria] + H+ [mitochondria] | several | - | - | 10383398, 12755454 Closed in the default model.
MAR05989 | H+ [extracellular] + zinc [extracellular] → H+ [cytosol] + zinc [cytosol] | several | - | SLC7A6 or SLC39A14 or SLC11A2 or SLC39A8 or SLC39A5 or SLC39A6 or SLC39A3 or SLC39A1 or SLC39A4 or SLC39A2 or SLC39A10 | 14530970 Closed in the default model.
MAR06370 | zinc [cytosol] → zinc [extracellular] | several | - | SLC30A1 | 12748859 Closed in the default model.
MAR06059 | H+ [extracellular] + thiamin [extracellular] → H+ [cytosol] + thiamin [cytosol] | several | - | SLC19A2 or SLC19A3 | 14770311 Closed in the default model.
Transport of Thiamine | ATP [cytosol] + H2O [cytosol] + thiamin [cytosol] → ADP [cytosol] + H+ [cytosol] + Pi [cytosol] + thiamin [extracellular] | several | - | - | 10964259, 8254515 Closed in the default model.
Thiamine Transprot (Passive - Red Blood Cell) | thiamin [extracellular] → thiamin [cytosol] | several | - | - | 21749716 Closed in the default model.
Thiamine Transport in via Proton Antiport | H+ [cytosol] + thiamin [extracellular] ⇌ H+ [extracellular] + thiamin [cytosol] | several | - | SLC19A2 or SLC19A3 | -
MAR06109 | bilirubin [extracellular] + HCO3- [cytosol] + S-glutathionyl-2-4-dinitrobenzene [cytosol] → bilirubin [cytosol] + HCO3- [extracellular] + S-glutathionyl-2-4-dinitrobenzene [extracellular] | several | - | SLCO1A2 and SLCO1B3 | 14579113, 11076396 Closed in the default model.
MAR06110 | bilirubin [extracellular] + HCO3- [cytosol] + S-glutathionyl-ethacrynic acid [cytosol] → bilirubin [cytosol] + HCO3- [extracellular] + S-glutathionyl-ethacrynic acid [extracellular] | several | - | SLCO1A2 and SLCO1B3 | 14579113, 11076396 Closed in the default model.
MAR06185 | HCO3- [cytosol] + prostaglandin D2 [extracellular] + S-glutathionyl-2-4-dinitrobenzene [cytosol] → HCO3- [extracellular] + prostaglandin D2 [cytosol] + S-glutathionyl-2-4-dinitrobenzene [extracellular] | several | - | SLCO1B1 | 14579113, 11076396 Closed in the default model.
MAR06186 | HCO3- [cytosol] + prostaglandin D2 [extracellular] + S-glutathionyl-ethacrynic acid [cytosol] → HCO3- [extracellular] + prostaglandin D2 [cytosol] + S-glutathionyl-ethacrynic acid [extracellular] | several | - | SLCO1B1 | 14579113, 11076396 Closed in the default model.
MAR06200 | HCO3- [cytosol] + prostaglandin F2alpha [extracellular] + S-glutathionyl-2-4-dinitrobenzene [cytosol] → HCO3- [extracellular] + prostaglandin F2alpha [cytosol] + S-glutathionyl-2-4-dinitrobenzene [extracellular] | several | - | SLCO1B1 | 14579113, 11076396 Closed in the default model.
MAR06201 | HCO3- [cytosol] + prostaglandin F2alpha [extracellular] + S-glutathionyl-ethacrynic acid [cytosol] → HCO3- [extracellular] + prostaglandin F2alpha [cytosol] + S-glutathionyl-ethacrynic acid [extracellular] | several | - | SLCO1B1 | 14579113, 11076396 Closed in the default model.
MAR06354 | deoxyinosine [extracellular] + Na+ [extracellular] → deoxyinosine [cytosol] + Na+ [cytosol] | several | - | SLC28A2 or SLC28A3 | 12856181, 10772724
MAR06369 | deoxyinosine [cytosol] → deoxyinosine [extracellular] | several | - | SLC29A1 or SLC29A2 | 12838422, 12006583, 14747464, 16595656, 17187757, 17279066, 7479738 Closed in the default model.
MAR06365 | deoxyinosine [extracellular] + 2 Na+ [extracellular] → deoxyinosine [cytosol] + 2 Na+ [cytosol] | several | - | SLC28A3 | 12856181 Closed in the default model.
MAR06991 | nitrite [cytosol] → nitrite [extracellular] | several | - | - | - Closed in the default model.
Nitrite Dioxide Transport, Assumed Diffusion | H+ [extracellular] + nitrite [extracellular] ⇌ H+ [cytosol] + nitrite [cytosol] | several | - | - | -
MAR07629 | ATP [cytosol] + 2 Ca2+ [cytosol] + H2O [cytosol] → ADP [cytosol] + 2 Ca2+ [extracellular] + H+ [cytosol] + Pi [cytosol] | several | 3.6.3.8 | ATP2C1 or ATP2B4 or ATP2C2 or ATP2B3 or ATP2B1 or ATP2A3 or ATP2B2 or ATP2A2 or ATP2A1 | - Closed in the default model.
Na+/Ca2+-NH4+ Antiport | Ca2+ [extracellular] + 4 Na+ [cytosol] + NH4+ [extracellular] → Ca2+ [cytosol] + 4 Na+ [extracellular] + NH4+ [cytosol] | several | - | SLC24A1 or SLC24A2 | 10484410, 10662833, 11294880, 12379639, 14770312, 9478004 Closed in the default model.
MAR07630 | Ca2+ [cytosol] + 3 Na+ [extracellular] → Ca2+ [extracellular] + 3 Na+ [cytosol] | several | - | SLC8A3 or SLC8A2 or SLC8A1 | - Closed in the default model.
Calcium (Ca+2) Transport via Diffusion (Extracellular to Cytosol) | Ca2+ [extracellular] → Ca2+ [cytosol] | several | - | - | 21749716 Closed in the default model.
MAR07631 | Ca2+ [cytosol] + K+ [cytosol] + 4 Na+ [extracellular] → Ca2+ [extracellular] + K+ [extracellular] + 4 Na+ [cytosol] | several | - | SLC24A1 or SLC24A4 or SLC24A2 or SLC24A3 or SLC24A5 | - Closed in the default model.
MAR07632 | Ca2+ [cytosol] + 4 Na+ [extracellular] + NH3 [cytosol] → Ca2+ [extracellular] + 4 Na+ [cytosol] + NH3 [extracellular] | several | - | SLC24A1 or SLC24A2 | - Closed in the default model.
Ca ATPase | ATP [cytosol] + Ca2+ [cytosol] + H2O [cytosol] → ADP [cytosol] + Ca2+ [extracellular] + H+ [extracellular] + Pi [cytosol] | several | 3.6.3.6 | ATP2B4 or ATP2B3 or ATP2B1 or ATP2B2 | 7876199, 8396145 Closed in the default model.
Transport of Homocarnosine | Ca2+ [cytosol] + H+ [extracellular] + homocarnosine [cytosol] → Ca2+ [extracellular] + H+ [cytosol] + homocarnosine [extracellular] | several | - | - | 24514908 Closed in the default model.
MAR07639 | D-aspartate [extracellular] + H+ [extracellular] + K+ [cytosol] + 3 Na+ [extracellular] → D-aspartate [cytosol] + H+ [cytosol] + K+ [extracellular] + 3 Na+ [cytosol] | several | - | SLC1A3 or SLC1A6 or SLC1A1 or SLC1A2 or SLC1A7 | - Closed in the default model.
MAR07640 | D-aspartate [cytosol] ⇌ D-aspartate [peroxisome] | several | - | - | -
D-Aspartate Transport, Extracellular | D-aspartate [cytosol] ⇌ D-aspartate [extracellular] | several | - | - | -
MAR07650 | ATP [cytosol] + estradiol-17beta 3-glucuronide [cytosol] + H2O [cytosol] → ADP [cytosol] + estradiol-17beta 3-glucuronide [extracellular] + H+ [cytosol] + Pi [cytosol] | several | - | ABCC4 | -
MAR07651 | estradiol-17beta 3-glucuronide [extracellular] + HCO3- [cytosol] → estradiol-17beta 3-glucuronide [cytosol] + HCO3- [extracellular] | several | - | SLCO1A2 or SLCO4A1 or SLCO1B3 or SLCO1B1 or SLCO1C1 | - Closed in the default model.
MAR07649 | estradiol-17beta 3-glucuronide [cytosol] ⇌ estradiol-17beta 3-glucuronide [endoplasmic reticulum] | several | - | SLCO1A2 or SLCO4A1 or SLCO1B3 or SLCO1B1 or SLCO1C1 | -
17Beta-Estradiol 3-Glucosiduronic Acid Transport by ABCa8 | ATP [cytosol] + estradiol-17beta 3-glucuronide [extracellular] + H2O [cytosol] → ADP [cytosol] + estradiol-17beta 3-glucuronide [cytosol] + H+ [cytosol] + Pi [cytosol] | several | - | ABCA8 | - Closed in the default model.
MAR07666 | biotin [extracellular] + H+ [extracellular] → biotin [cytosol] + H+ [cytosol] | several | - | SLC16A1 | -
MAR07665 | biotin [cytosol] → biotin [nucleus] | several | - | - | - Closed in the default model.
Release of Biotin Across the Basolatral Membrane | biotin [cytosol] → biotin [extracellular] | several | - | - | 1953660, 21749321
MAR07667 | ATP [cytosol] + biotin [extracellular] + H2O [cytosol] + 2 Na+ [extracellular] → ADP [cytosol] + biotin [cytosol] + H+ [cytosol] + 2 Na+ [cytosol] + Pi [cytosol] | several | - | SLC5A6 | -
MAR09609 | biotin [extracellular] + 2 Na+ [extracellular] → biotin [cytosol] + 2 Na+ [cytosol] | several | - | SLC5A6 | -
Biotin Transport via Sodium Symport | ATP [cytosol] + biotin [extracellular] + H2O [cytosol] + Na+ [extracellular] → ADP [cytosol] + biotin [cytosol] + H+ [cytosol] + Na+ [cytosol] + Pi [cytosol] | several | - | SLC5A6 | 10329687, 10334869, 12646417, 15561972, 9516450
Biotin Uptake (Antiport) | biotin [extracellular] + H+ [cytosol] → biotin [cytosol] + H+ [extracellular] | several | - | SLC19A3 | 14770311, 15623830 Closed in the default model.
MAR08015 | vitamin D3 [cytosol] → vitamin D3 [extracellular] | several | - | - | -
MAR08076 | 2 HCO3- [cytosol] + Na+ [cytosol] → 2 HCO3- [extracellular] + Na+ [extracellular] | several | - | SLC4A7 or SLC4A4 or SLC4A9 or SLC4A5 | - Closed in the default model.
MAR08077 | 3 HCO3- [cytosol] + Na+ [cytosol] → 3 HCO3- [extracellular] + Na+ [extracellular] | several | - | SLC4A7 or SLC4A4 or SLC4A9 or SLC4A5 | - Closed in the default model.
MAR08364 | acetone [extracellular] + H+ [extracellular] → acetone [cytosol] + H+ [cytosol] | several | - | SLC16A7 or SLC16A3 or SLC16A1 | -
MAR08365 | acetone [cytosol] + H+ [inner mitochondria] → acetone [mitochondria] + H+ [mitochondria] | several | - | SLC16A1 | -
Free Diffusion | acetone [mitochondria] → acetone [extracellular] | several | - | - | 4358819
MAR08635 | bilirubin [extracellular] + HCO3- [cytosol] → bilirubin [cytosol] + HCO3- [extracellular] | several | - | SLCO1B1 | - Closed in the default model.
MAR08922 | 2 ATP [cytosol] + 2 H2O [cytosol] + 3 L-metanephrine [cytosol] → 2 ADP [cytosol] + 2 H+ [cytosol] + 3 L-metanephrine [extracellular] + 2 Pi [cytosol] | several | - | - | - Closed in the default model.
Transport of Metanephrine | L-metanephrine [extracellular] ⇌ L-metanephrine [cytosol] | several | - | - | 24870542
Metanephrine Secretion via Secretory Vesicle (ATP Driven) | ATP [cytosol] + H2O [cytosol] + L-metanephrine [cytosol] → ADP [cytosol] + H+ [cytosol] + L-metanephrine [extracellular] + Pi [cytosol] | several | 1.1.1.37 | - | - Closed in the default model.
MAR08923 | ATP [cytosol] + H2O [cytosol] + phylloquinone [extracellular] → ADP [cytosol] + H+ [cytosol] + phylloquinone [cytosol] + Pi [cytosol] | several | - | - | - Closed in the default model.
Transport of Vitamin K into Lymph | phylloquinone [cytosol] → phylloquinone [extracellular] | several | - | - | 18841274 Closed in the default model.
MAR08929 | D-proline [extracellular] + H+ [extracellular] → D-proline [cytosol] + H+ [cytosol] | several | - | SLC36A1 | - Closed in the default model.
D-Proline Transport, Extracellular | D-proline [cytosol] → D-proline [extracellular] | several | - | - | - Closed in the default model.
MAR08932 | HCO3- [cytosol] + prostaglandin D2 [extracellular] → HCO3- [extracellular] + prostaglandin D2 [cytosol] | several | - | SLCO2A1 | - Closed in the default model.
MAR09178 | etiocholanolone [cytosol] ⇌ etiocholanolone [extracellular] | several | - | - | -
MAR09180 | D-ornithine [cytosol] ⇌ D-ornithine [extracellular] | several | - | - | -
MAR09195 | creatinine [cytosol] ⇌ creatinine [extracellular] | several | - | SLC22A2 | -
MAR09619 | creatinine [extracellular] + H+ [extracellular] → creatinine [cytosol] + H+ [cytosol] | several | - | SLC47A1 or SLC47A2 | - Closed in the default model.
MAR09649 | coproporphyrin I [cytosol] ⇌ coproporphyrin I [extracellular] | several | - | - | -
Transport by OATP1B Carriers into Extracellular Space | coproporphyrin I [extracellular] + HCO3- [cytosol] → coproporphyrin I [cytosol] + HCO3- [extracellular] | several | - | SLCO1B3 or SLCO1B1 | 26383540 Closed in the default model.
Transport by Atb Binding Cassette Transporter ABCc2 into Extracellular Space | ATP [cytosol] + coproporphyrin I [cytosol] + H2O [cytosol] → ADP [cytosol] + coproporphyrin I [extracellular] + H+ [cytosol] + Pi [cytosol] | several | 3.6.3.44 | ABCC2 | 19656454 Closed in the default model.
MAR09650 | coproporphyrin III [cytosol] ⇌ coproporphyrin III [extracellular] | several | - | - | -
Transport by OATP1B Carriers into Extracellular Space | coproporphyrin III [extracellular] + HCO3- [cytosol] → coproporphyrin III [cytosol] + HCO3- [extracellular] | several | 3.6.3.44 | SLCO1B3 or SLCO1B1 or SLCO2B1 | 26383540 Closed in the default model.
Transport by Atb Binding Cassette Transporter ABCc2 into Extracellular Space | ATP [cytosol] + coproporphyrin III [cytosol] + H2O [cytosol] → ADP [cytosol] + coproporphyrin III [extracellular] + H+ [cytosol] + Pi [cytosol] | several | - | ABCC2 or ABCB6 | 19656454, 25573285 Closed in the default model.
MAR02116 | vitamin D3 [cytosol] + H+ [inner mitochondria] → H+ [mitochondria] + vitamin D3 [mitochondria] | several | - | FOSL1 | -
Vitamin D3 Transport from Mitochondria | vitamin D3 [mitochondria] → vitamin D3 [cytosol] | several | - | - | -
Vitamin D3 Transport in Mitochondria | vitamin D3 [cytosol] → vitamin D3 [mitochondria] | several | - | - | - Closed in the default model.
MAR02127 | calcitriol [cytosol] ⇌ calcitriol [mitochondria] | several | - | - | -
MAR02141 | calcitriol + H+ + NADPH + O2 → calcitetrol + H2O + NADP+ | mitochondria | 1.14.13.126 | CYP24A1 | -
MAR04743 | 5-aminolevulinate [cytosol] → 5-aminolevulinate [mitochondria] | several | - | - | - Closed in the default model.
MAR06332 | ATP [mitochondria] + dADP [cytosol] → ATP [cytosol] + dADP [mitochondria] | several | - | SLC25A19 | 14598172
MAR07804 | dADP [mitochondria] + dCDP [cytosol] ⇌ dADP [cytosol] + dCDP [mitochondria] | several | - | SLC25A19 | -
MAR06335 | ADP [mitochondria] + dADP [cytosol] → ADP [cytosol] + dADP [mitochondria] | several | - | SLC25A19 | 14598172
MAR07806 | dADP [mitochondria] + dGDP [cytosol] ⇌ dADP [cytosol] + dGDP [mitochondria] | several | - | SLC25A19 | -
MAR07812 | dADP [cytosol] + dUDP [mitochondria] ⇌ dADP [mitochondria] + dUDP [cytosol] | several | - | SLC25A19 | -
MAR07820 | dADP [cytosol] + dTDP [mitochondria] ⇌ dADP [mitochondria] + dTDP [cytosol] | several | - | SLC25A19 | -
MAR07831 | dADP [mitochondria] + dUTP [cytosol] → dADP [cytosol] + dUTP [mitochondria] | several | - | SLC25A19 | -
MAR07838 | dADP [mitochondria] + dTTP [cytosol] → dADP [cytosol] + dTTP [mitochondria] | several | - | SLC25A19 | -
MAR07844 | dADP [mitochondria] + dCTP [cytosol] → dADP [cytosol] + dCTP [mitochondria] | several | - | SLC25A19 | -
MAR07847 | dADP [mitochondria] + dGTP [cytosol] → dADP [cytosol] + dGTP [mitochondria] | several | - | SLC25A19 | -
MAR07854 | dADP [mitochondria] + dATP [cytosol] → dADP [cytosol] + dATP [mitochondria] | several | - | SLC25A19 | -
MAR07808 | dTDP [cytosol] + dUDP [mitochondria] ⇌ dTDP [mitochondria] + dUDP [cytosol] | several | - | SLC25A19 | -
MAR07818 | dGDP [cytosol] + dTDP [mitochondria] ⇌ dGDP [mitochondria] + dTDP [cytosol] | several | - | SLC25A19 | -
MAR07810 | dGDP [cytosol] + dUDP [mitochondria] ⇌ dGDP [mitochondria] + dUDP [cytosol] | several | - | SLC25A19 | -
MAR07824 | dCDP [mitochondria] + dGDP [cytosol] ⇌ dCDP [cytosol] + dGDP [mitochondria] | several | - | SLC25A19 | -
MAR07814 | dCDP [cytosol] + dUDP [mitochondria] ⇌ dCDP [mitochondria] + dUDP [cytosol] | several | - | SLC25A19 | -
MAR07822 | dCDP [cytosol] + dTDP [mitochondria] ⇌ dCDP [mitochondria] + dTDP [cytosol] | several | - | SLC25A19 | -
MAR07830 | dATP [cytosol] + dCDP [mitochondria] → dATP [mitochondria] + dCDP [cytosol] | several | - | SLC25A19 | -
MAR07825 | ADP [mitochondria] + dCDP [cytosol] → ADP [cytosol] + dCDP [mitochondria] | several | - | SLC25A19 | -
MAR07832 | dCDP [mitochondria] + dUTP [cytosol] → dCDP [cytosol] + dUTP [mitochondria] | several | - | SLC25A19 | -
MAR07826 | ATP [mitochondria] + dCDP [cytosol] → ATP [cytosol] + dCDP [mitochondria] | several | - | SLC25A19 | -
MAR07840 | dCDP [mitochondria] + dTTP [cytosol] → dCDP [cytosol] + dTTP [mitochondria] | several | - | SLC25A19 | -
MAR07841 | dCDP [mitochondria] + dCTP [cytosol] → dCDP [cytosol] + dCTP [mitochondria] | several | - | SLC25A19 | -
MAR07852 | dCDP [mitochondria] + dGTP [cytosol] → dCDP [cytosol] + dGTP [mitochondria] | several | - | SLC25A19 | -
MAR07815 | ATP [mitochondria] + dTDP [cytosol] → ATP [cytosol] + dTDP [mitochondria] | several | - | SLC25A19 | -
MAR07827 | dTDP [mitochondria] + dUTP [cytosol] → dTDP [cytosol] + dUTP [mitochondria] | several | - | SLC25A19 | -
MAR07816 | ADP [mitochondria] + dTDP [cytosol] → ADP [cytosol] + dTDP [mitochondria] | several | - | SLC25A19 | -
MAR07836 | dTDP [mitochondria] + dTTP [cytosol] → dTDP [cytosol] + dTTP [mitochondria] | several | - | SLC25A19 | -
MAR07856 | dTDP [cytosol] → dTDP [nucleus] | several | - | - | - Closed in the default model.
MAR07848 | dATP [cytosol] + dTDP [mitochondria] → dATP [mitochondria] + dTDP [cytosol] | several | - | SLC25A19 | -
MAR07850 | dGTP [cytosol] + dTDP [mitochondria] → dGTP [mitochondria] + dTDP [cytosol] | several | - | SLC25A19 | -
MAR06334 | ATP [mitochondria] + dUDP [cytosol] → ATP [cytosol] + dUDP [mitochondria] | several | - | SLC25A19 | 14598172
MAR07828 | dUDP [mitochondria] + dUTP [cytosol] → dUDP [cytosol] + dUTP [mitochondria] | several | - | SLC25A19 | -
MAR06337 | ADP [mitochondria] + dUDP [cytosol] → ADP [cytosol] + dUDP [mitochondria] | several | - | SLC25A19 | 14598172
MAR07835 | dTTP [cytosol] + dUDP [mitochondria] → dTTP [mitochondria] + dUDP [cytosol] | several | - | SLC25A19 | -
MAR07858 | dUDP [cytosol] → dUDP [nucleus] | several | - | - | - Closed in the default model.
MAR07839 | dATP [cytosol] + dUDP [mitochondria] → dATP [mitochondria] + dUDP [cytosol] | several | - | SLC25A19 | -
MAR07842 | dCTP [cytosol] + dUDP [mitochondria] → dCTP [mitochondria] + dUDP [cytosol] | several | - | SLC25A19 | -
MAR07849 | dGTP [cytosol] + dUDP [mitochondria] → dGTP [mitochondria] + dUDP [cytosol] | several | - | SLC25A19 | -
MAR07829 | dGDP [mitochondria] + dUTP [cytosol] → dGDP [cytosol] + dUTP [mitochondria] | several | - | SLC25A19 | -
MAR06333 | ATP [mitochondria] + dGDP [cytosol] → ATP [cytosol] + dGDP [mitochondria] | several | - | SLC25A19 | 14598172
MAR07837 | dGDP [mitochondria] + dTTP [cytosol] → dGDP [cytosol] + dTTP [mitochondria] | several | - | SLC25A19 | -
MAR06336 | ADP [mitochondria] + dGDP [cytosol] → ADP [cytosol] + dGDP [mitochondria] | several | - | SLC25A19 | 14598172
MAR07843 | dCTP [cytosol] + dGDP [mitochondria] → dCTP [mitochondria] + dGDP [cytosol] | several | - | SLC25A19 | -
MAR07851 | dGDP [mitochondria] + dGTP [cytosol] → dGDP [cytosol] + dGTP [mitochondria] | several | - | SLC25A19 | -
MAR07853 | dATP [cytosol] + dGDP [mitochondria] → dATP [mitochondria] + dGDP [cytosol] | several | - | SLC25A19 | -
MAR09179 | D-ornithine [cytosol] ⇌ D-ornithine [peroxisome] | several | - | - | -
Transport of Ornithine, Peroxisomal | D-ornithine [peroxisome] + H+ [cytosol] → D-ornithine [cytosol] + H+ [peroxisome] | several | - | - | 12807890 Closed in the default model.
Transport of Ornithine, Extracellular Space | D-ornithine [cytosol] + H+ [extracellular] → D-ornithine [extracellular] + H+ [cytosol] | several | - | - | 12807890 Closed in the default model.
MAR05424 | N-acetylneuraminate [cytosol] → N-acetylneuraminate [nucleus] | several | - | - | - Closed in the default model.
MAR08828 | PI pool [cytosol] → PI pool [nucleus] | several | - | - | - Closed in the default model.
MAR08894 | GMP [cytosol] → GMP [nucleus] | several | - | - | - Closed in the default model.
MAR07196 | H+ [cytosol] + N-acetylneuraminate [cytosol] ⇌ H+ [lysosome] + N-acetylneuraminate [lysosome] | several | - | SLC17A5 | -
MAR07727 | GMP [cytosol] → GMP [lysosome] | several | - | - | - Closed in the default model.
MAR07331 | GMP [cytosol] ⇌ GMP [Golgi apparatus] | several | - | - | -
MAR07733 | GDP-L-fucose [cytosol] + GMP [Golgi apparatus] ⇌ GDP-L-fucose [Golgi apparatus] + GMP [cytosol] | several | - | SLC35C1 | -
MAR01672 | 7alpha-hydroxycholest-4-en-3-one [cytosol] ⇌ 7alpha-hydroxycholest-4-en-3-one [endoplasmic reticulum] | several | - | - | 12543708
Active Transport | 7alpha-hydroxycholest-4-en-3-one [endoplasmic reticulum] + ATP [endoplasmic reticulum] + H2O [endoplasmic reticulum] → 7alpha-hydroxycholest-4-en-3-one [cytosol] + ADP [endoplasmic reticulum] + H+ [endoplasmic reticulum] + Pi [endoplasmic reticulum] | several | - | - | 12543708 Closed in the default model.
Transport of 7Alpha-Hydroxycholest-4-En-3-One, Active Transport | 7alpha-hydroxycholest-4-en-3-one [cytosol] + ATP [cytosol] + H2O [cytosol] → ADP [cytosol] + H+ [cytosol] + Pi [cytosol] + 7alpha-hydroxycholest-4-en-3-one [extracellular] | several | - | ABCB11 or ABCC3 or ABCC11 | 19498215 Closed in the default model.
Transport of 7Alpha-Hydroxycholest-4-En-3-One, Sodium Symport | 7alpha-hydroxycholest-4-en-3-one [cytosol] + Na+ [cytosol] → Na+ [extracellular] + 7alpha-hydroxycholest-4-en-3-one [extracellular] | several | - | SLC10A1 | 19498215 Closed in the default model.
MAR05203 | apoB100 [cytosol] → apoB100 [endoplasmic reticulum] | several | - | - | 12006608 Closed in the default model.
MAR05211 | apoE [cytosol] → apoE [endoplasmic reticulum] | several | - | - | 12006608 Closed in the default model.
MAR09177 | etiocholanolone [cytosol] ⇌ etiocholanolone [endoplasmic reticulum] | several | - | - | -
Transport of 3Alpha-Hydroxy-5Beta-Androstan-17-One, Endoplasmatic Reticulum | ATP [cytosol] + etiocholanolone [endoplasmic reticulum] + H2O [cytosol] → ADP [cytosol] + etiocholanolone [cytosol] + H+ [cytosol] + Pi [cytosol] | several | - | - | 15290871 Closed in the default model.
Transport of 3Alpha-Hydroxy-5Beta-Androstan-17-One, Extracellular | ATP [cytosol] + etiocholanolone [cytosol] + H2O [cytosol] → ADP [cytosol] + etiocholanolone [extracellular] + H+ [cytosol] + Pi [cytosol] | several | - | ABCB1 | 15290871 Closed in the default model.
Transport of Pristanoyl Coenzyme A, Peroxisomal | Pristanoyl Coenzyme A [peroxisome] ⇌ Pristanoyl Coenzyme A [cytosol] | several | - | - | -
Transport of Pristanoylcoa from Cytosol to Peroxisomes. | ATP [cytosol] + H2O [cytosol] + Pristanoyl Coenzyme A [cytosol] → ADP [cytosol] + H+ [cytosol] + Pi [cytosol] + Pristanoyl Coenzyme A [peroxisome] | several | - | ABCD3 | 11356164
Phosphatidylserine Flippase | ATP [cytosol] + H2O [cytosol] + PS-LD pool [extracellular] → ADP [cytosol] + H+ [cytosol] + Pi [cytosol] + PS-LD pool [cytosol] | several | - | ATP8A1 or ATP10A | 10198212, 10856717, 11353404 Closed in the default model.
Phosphatidylserine Flippase | ATP [cytosol] + H2O [cytosol] + PS-LD pool [cytosol] → ADP [cytosol] + H+ [cytosol] + Pi [cytosol] + PS-LD pool [mitochondria] | several | - | ATP8A1 or ATP10A | 10198212, 10856717, 11353404 Closed in the default model.
Transport of Phosphatidylserine | PS-LD pool [extracellular] ⇌ PS-LD pool [cytosol] | several | 2.7.8.8 | - | -
Phosphatidylserine Transport by ABCa1 | ATP [cytosol] + H2O [cytosol] + PS-LD pool [cytosol] → ADP [cytosol] + H+ [cytosol] + Pi [cytosol] + PS-LD pool [extracellular] | several | - | ABCA1 | - Closed in the default model.
Cholesterol Ester Transporter | cholesterol-ester pool [extracellular] ⇌ cholesterol-ester pool [cytosol] | several | - | - | 12840657
Transport of Cholesterol Ester | cholesterol-ester pool [cytosol] → cholesterol-ester pool [extracellular] | several | - | - | - Closed in the default model.
Free Diffusion | HCO3- [cytosol] → HCO3- [mitochondria] | several | - | - | 911815 Closed in the default model.
Release of B12 by SIMPle Diffusion | cobamide-coenzyme [cytosol] → cobamide-coenzyme [extracellular] | several | - | - | - Closed in the default model.
Transport of Adenosylcobalamin into the Intestine | cobamide-coenzyme [extracellular] → cobamide-coenzyme [cytosol] | several | - | CUBN and CBLIF and AMN | 19832808 Closed in the default model.
Transport of Glycylproline by the Apical Pept1 Amino Acid Transporters | H+ [extracellular] + Glycylproline [extracellular] → H+ [cytosol] + Glycylproline [cytosol] | several | - | SLC15A1 | 7858848, 14965252, 14977407, 10330047
Transport of Glycylproline | Glycylproline [cytosol] → Glycylproline [extracellular] | several | - | - | 24870542 Closed in the default model.
Transport of Leucylleucine by the Apical Pept1 Amino Acid Transporters | H+ [extracellular] + Leucylleucine [extracellular] → H+ [cytosol] + Leucylleucine [cytosol] | several | - | SLC15A1 | 7858848, 14965252, 14977407, 10330047
Transport of Leucylleucine, Reversible | Leucylleucine [cytosol] → Leucylleucine [extracellular] | several | - | - | 24870542 Closed in the default model.
Transport of Prolylglycine by the Apical Pept1 Amino Acid Transporters | H+ [extracellular] + L-Prolinylglycine [extracellular] → H+ [cytosol] + L-Prolinylglycine [cytosol] | several | - | SLC15A1 | 7858848, 14965252, 14977407, 10330047
Transport of Prolylglycine | L-Prolinylglycine [cytosol] → L-Prolinylglycine [extracellular] | several | - | - | 24870542 Closed in the default model.
Vitamin Transport by ABCa4 | ATP [cytosol] + H2O [cytosol] + retinal [extracellular] → ADP [cytosol] + H+ [cytosol] + Pi [cytosol] + retinal [cytosol] | several | - | ABCA4 | - Closed in the default model.
Transport of Retinal | retinal [cytosol] ⇌ retinal [extracellular] | several | - | - | 24870542
Transport of O-Propanoylcarnitine | Na+ [cytosol] + O-propanoylcarnitine [cytosol] → Na+ [extracellular] + O-propanoylcarnitine [extracellular] | several | - | SLC22A5 | -
Transport of O-Propanoylcarnitine | O-propanoylcarnitine [extracellular] → O-propanoylcarnitine [cytosol] | several | - | - | - Closed in the default model.
Transport of O-Propanoylcarnitine, Sodium Symport | O-propanoylcarnitine [cytosol] → O-propanoylcarnitine [extracellular] | several | - | - | - Closed in the default model.
Transport of 6Z,9Z-Octadecadienoylcarnitine | (6Z,9Z)-octadecadienoylcarnitine [cytosol] + Na+ [cytosol] → Na+ [extracellular] + (6Z,9Z)-octadecadienoylcarnitine [extracellular] | several | - | SLC22A5 | - Closed in the default model.
Transport of 6Z,9Z-Octadecadienoylcarnitine | (6Z,9Z)-octadecadienoylcarnitine [extracellular] ⇌ (6Z,9Z)-octadecadienoylcarnitine [cytosol] | several | - | - | -
Transport of L-Oleoylcarnitine | Na+ [cytosol] + octadecenoylcarnitine(5) [cytosol] → Na+ [extracellular] + octadecenoylcarnitine(5) [extracellular] | several | - | SLC22A5 | - Closed in the default model.
Transport of L-Oleoylcarnitine | octadecenoylcarnitine(5) [extracellular] ⇌ octadecenoylcarnitine(5) [cytosol] | several | - | - | -
Transport of O-Octadecanoyl-R-Carnitine | Na+ [cytosol] + stearoylcarnitine [cytosol] → Na+ [extracellular] + stearoylcarnitine [extracellular] | several | - | SLC22A5 | - Closed in the default model.
Transport of O-Octadecanoyl-R-Carnitine | stearoylcarnitine [extracellular] ⇌ stearoylcarnitine [cytosol] | several | - | - | -
Transport of Palmitoleoyl-Carnitine | Na+ [cytosol] + palmitoleoyl-carnitine [cytosol] → Na+ [extracellular] + palmitoleoyl-carnitine [extracellular] | several | - | SLC22A5 | - Closed in the default model.
Transport of Palmitoleoyl-Carnitine | palmitoleoyl-carnitine [extracellular] ⇌ palmitoleoyl-carnitine [cytosol] | several | - | - | -
Transport of Elaidic Carnitine, Sodium Symport | (9E)-octadecenoylcarnitine [cytosol] + Na+ [cytosol] ⇌ Na+ [extracellular] + (9E)-octadecenoylcarnitine [extracellular] | several | 3.1.1.4 | - | -
Transport of Elaidic Carnitine | (9E)-octadecenoylcarnitine [extracellular] → (9E)-octadecenoylcarnitine [cytosol] | several | - | - | - Closed in the default model.
Transport of Elaidic Carnitine by Diffusion | (9E)-octadecenoylcarnitine [cytosol] → (9E)-octadecenoylcarnitine [extracellular] | several | - | - | - Closed in the default model.
Transport of Tetradecanoyl Carnitine, Sodium Symport | Na+ [cytosol] + tetradecenoylcarnitine(5) [cytosol] → Na+ [extracellular] + tetradecenoylcarnitine(5) [extracellular] | several | 3.1.1.4 | - | - Closed in the default model.
Transport of Tetradecanoyl Carnitine | tetradecenoylcarnitine(5) [extracellular] ⇌ tetradecenoylcarnitine(5) [cytosol] | several | - | - | -
Transport of 12-Hydroperoxyeicosa-5, 8, 10, 14-Tetraenoate, by FATP | 12(S)-HPETE [cytosol] + ATP [cytosol] + H2O [cytosol] → 12(S)-HPETE [extracellular] + ADP [cytosol] + H+ [cytosol] + Pi [cytosol] | several | 3.1.1.4 | - | 9831619, 5555776, 23104810 Closed in the default model.
Transport of 12-Hydroperoxyeicosa-5, 8, 10, 14-Tetraenoate, by Diffusion | 12(S)-HPETE [extracellular] → 12(S)-HPETE [cytosol] | several | - | - | 17494091, 17164132, 8593700
Transport of 15(S)-HPETE, Active Transport | 15(S)-HPETE [cytosol] + ATP [cytosol] + H2O [cytosol] → ADP [cytosol] + H+ [cytosol] + Pi [cytosol] + 15(S)-HPETE [extracellular] | several | 3.1.1.4 | - | 23104810 Closed in the default model.
Transport of 15(S)-HPETE, Diffusion | 15(S)-HPETE [extracellular] → 15(S)-HPETE [cytosol] | several | - | - | 17494091, 17164132, 8593700
Transport of 5-Amino-4-Oxopentanoate, Proton Symport | 5-aminolevulinate [cytosol] + 2 H+ [cytosol] → 2 H+ [extracellular] + 5-aminolevulinate [extracellular] | several | 3.1.1.4 | - | 11752223 Closed in the default model.
5-Aminolevulinate Transport in via Proton Symport | H+ [extracellular] + 5-aminolevulinate [extracellular] → 5-aminolevulinate [cytosol] + H+ [cytosol] | several | - | - | 21749716
Transport of 11, 12-EET, FATP | 11,12-EET [cytosol] + ATP [cytosol] + H2O [cytosol] → ADP [cytosol] + H+ [cytosol] + Pi [cytosol] + 11,12-EET [extracellular] | several | - | - | 23104810 Closed in the default model.
Transport of 11, 12-EET, Diffusion | 11,12-EET [extracellular] → 11,12-EET [cytosol] | several | - | - | 17494091, 17164132, 8593700
Transport of 14, 15-EET, Active Transport | 14,15-EET [cytosol] + ATP [cytosol] + H2O [cytosol] → ADP [cytosol] + H+ [cytosol] + Pi [cytosol] + 14,15-EET [extracellular] | several | - | - | 9831619, 5555776, 23104810 Closed in the default model.
Transport of 14, 15-EET, Diffusion | 14,15-EET [extracellular] → 14,15-EET [cytosol] | several | - | - | 17494091, 17164132, 8593700
Transport of 12S-HHT, FATP | 12(S)-HHT [cytosol] + ATP [cytosol] + H2O [cytosol] → ADP [cytosol] + H+ [cytosol] + Pi [cytosol] + 12(S)-HHT [extracellular] | several | - | - | 24653705, 9831619, 5555776, 23104810
Transport of 12S-HHT by Diffusion | 12(S)-HHT [extracellular] → 12(S)-HHT [cytosol] | several | - | - | 17494091, 17164132, 8593700 Closed in the default model.

Subsystem: Transport reactions